Path2Models BMID000000141833: Xylene degradation
Organism: Porphyromonas gingivalis (strain ATCC 33277 / DSM 20709 / JCM 12257)
3 reactions and 2 genes.
The model assigns no subsystems; reactions are grouped by the KEGG pathway of their KEGG reaction, so a group may be only a fragment of its pathway. Arrows are two-way because the pipeline did not curate directions.

1. acetaldehyde:NAD+ oxidoreductase (CoA-acetylating), EC 1.2.1.10
   H(+) + NADH(2-) + acetyl-CoA(4-) ⇌ CoA + acetaldehyde + NAD(+)  (intracellular)
   Genes: PGN_RS03450 or MetaCyc_GC9J_747_MONOMER
   KEGG R00228

2. R05297, EC 4.2.1.132, 4.2.1.80
   2-Hydroxy-cis-hex-2,4-dienoate + H2O ⇌ 4-hydroxy-2-oxohexanoate  (intracellular)
   KEGG R05297, R05864

3. R05298, EC 4.1.3.-, 4.1.3.39
   pyruvate + propanal ⇌ 4-hydroxy-2-oxohexanoate  (intracellular)
   KEGG R05298

Genes: PGN_RS03450, MetaCyc_GC9J_747_MONOMER